pfal_Ook (Chenmengpin/computational-biology): Phospholipid Metabolism
Organism: Plasmodium falciparum 3D7
35 reactions and 16 genes.

reaction | equation | compartment | EC | gene rule | PMID
phosphatidylcholine phospholipase C (C16:0, C16:0) | H2O + phosphatidylcholine(plasmodium,C16:0,C16:0) → Cholinephosphate + diacylglycerol(plasmodium,C16:0,C16:0) + H+ | cytosol | - | PI-PLC [PF3D7_1013500] | -
phosphatidylcholine phospholipase C (C16:0, C18:1) | H2O + phosphatidylcholine(plasmodium,C16:0,C18:1) → Cholinephosphate + diacylglycerol(plasmodium,C16:0,C18:1) + H+ | cytosol | - | PI-PLC [PF3D7_1013500] | -
phosphatidylcholine phospholipase C (C16:0, C18:2) | H2O + phosphatidylcholine(plasmodium,C16:0,C18:2) → Cholinephosphate + diacylglycerol(plasmodium,C16:0,C18:2) + H+ | cytosol | - | PI-PLC [PF3D7_1013500] | -
phosphatidylcholine phospholipase C (C18:1, C18:1) | H2O + phosphatidylcholine(plasmodium,C18:1,C18:1) → Cholinephosphate + diacylglycerol(plasmodium,C18:1,C18:1) + H+ | cytosol | - | PI-PLC [PF3D7_1013500] | -
phosphatidylcholine phospholipase C (C18:1, C18:2) | H2O + phosphatidylcholine(plasmodium,C18:1,C18:2) → Cholinephosphate + diacylglycerol(plasmodium,C18:1,C18:2) + H+ | cytosol | - | PI-PLC [PF3D7_1013500] | -
phosphatidylcholine phospholipase C (C18:2, C18:2) | H2O + phosphatidylcholine(plasmodium,C18:2,C18:2) → Cholinephosphate + diacylglycerol(plasmodium,C18:2,C18:2) + H+ | cytosol | - | PI-PLC [PF3D7_1013500] | -
phosphatidylethanolamine phospholipase C (C16:0, C16:0) | H2O + phosphatidylethanolamine(plasmodium,C16:0,C16:0) → diacylglycerol(plasmodium,C16:0,C16:0) + Ethanolaminephosphate + H+ | cytosol | - | PI-PLC [PF3D7_1013500] | -
phosphatidylethanolamine phospholipase C (C16:0, C18:1) | H2O + phosphatidylethanolamine(plasmodium,C16:0,C18:1) → diacylglycerol(plasmodium,C16:0,C18:1) + Ethanolaminephosphate + H+ | cytosol | - | PI-PLC [PF3D7_1013500] | -
phosphatidylethanolamine phospholipase C (C16:0, C18:2) | H2O + phosphatidylethanolamine(plasmodium,C16:0,C18:2) → diacylglycerol(plasmodium,C16:0,C18:2) + Ethanolaminephosphate + H+ | cytosol | - | PI-PLC [PF3D7_1013500] | -
phosphatidylethanolamine phospholipase C (C18:1, C18:1) | H2O + phosphatidylethanolamine(plasmodium,C18:1,C18:1) → diacylglycerol(plasmodium,C18:1,C18:1) + Ethanolaminephosphate + H+ | cytosol | - | PI-PLC [PF3D7_1013500] | -
phosphatidylethanolamine phospholipase C (C18:1, C18:2) | H2O + phosphatidylethanolamine(plasmodium,C18:1,C18:2) → diacylglycerol(plasmodium,C18:1,C18:2) + Ethanolaminephosphate + H+ | cytosol | - | PI-PLC [PF3D7_1013500] | -
phosphatidylethanolamine phospholipase C (C18:2, C18:2) | H2O + phosphatidylethanolamine(plasmodium,C18:2,C18:2) → diacylglycerol(plasmodium,C18:2,C18:2) + Ethanolaminephosphate + H+ | cytosol | - | PI-PLC [PF3D7_1013500] | -
phospholipase A2 (C16:0,C16:0) | H2O + phosphatidylethanolamine(plasmodium,C16:0,C16:0) → H+ + Hexadecanoate(n-C16:0) + lysophosphatidylethanolamine(plasmodium,C16:0) | cytosol | - | PATPL1 [PF3D7_0209100] or PNPLA2 [PF3D7_1358000] or PNPLA4 [PF3D7_0218600] | -
lysophospholipase (lysophosphatidylethanolamine, C16:0) | H2O + lysophosphatidylethanolamine(plasmodium,C16:0) → sn-Glycero-3-phosphoethanolamine + H+ + Hexadecanoate(n-C16:0) | cytosol | - | PF3D7_0102400 or LPL20 [PF3D7_0702200] or XL1 [PF3D7_1001400] or LPL1 [PF3D7_1476700] or LPL3 [PF3D7_1476800] or GEXP08 [PF3D7_0731800] or PF3D7_1038900 or PF3D7_0937200 or PF3D7_0936700 or PF3D7_1252600 or PF3D7_1401500 or PARE [PF3D7_0709700] | -
phospholipase A2 (C16:0,C18:1) | H2O + phosphatidylethanolamine(plasmodium,C16:0,C18:1) → H+ + lysophosphatidylethanolamine(plasmodium,C16:0) + octadecenoate(n-C18:1) | cytosol | - | PATPL1 [PF3D7_0209100] or PNPLA2 [PF3D7_1358000] or PNPLA4 [PF3D7_0218600] | -
phospholipase A2 (C16:0,C18:2) | H2O + phosphatidylethanolamine(plasmodium,C16:0,C18:2) → H+ + linoleicacid(allcisC18:2)n-6 + lysophosphatidylethanolamine(plasmodium,C16:0) | cytosol | - | PATPL1 [PF3D7_0209100] or PNPLA2 [PF3D7_1358000] or PNPLA4 [PF3D7_0218600] | -
phospholipase A2 (C18:1,C18:1) | H2O + phosphatidylethanolamine(plasmodium,C18:1,C18:1) → H+ + lysophosphatidylethanolamine(plasmodium,C18:1) + octadecenoate(n-C18:1) | cytosol | - | PATPL1 [PF3D7_0209100] or PNPLA2 [PF3D7_1358000] or PNPLA4 [PF3D7_0218600] | -
lysophospholipase (lysophosphatidylethanolamine, C18:1) | H2O + lysophosphatidylethanolamine(plasmodium,C18:1) → sn-Glycero-3-phosphoethanolamine + H+ + octadecenoate(n-C18:1) | cytosol | - | PF3D7_0102400 or LPL20 [PF3D7_0702200] or XL1 [PF3D7_1001400] or LPL1 [PF3D7_1476700] or LPL3 [PF3D7_1476800] or GEXP08 [PF3D7_0731800] or PF3D7_1038900 or PF3D7_0937200 or PF3D7_0936700 or PF3D7_1252600 or PF3D7_1401500 or PARE [PF3D7_0709700] | -
phospholipase A2 (C18:1,C18:2) | H2O + phosphatidylethanolamine(plasmodium,C18:1,C18:2) → H+ + linoleicacid(allcisC18:2)n-6 + lysophosphatidylethanolamine(plasmodium,C18:1) | cytosol | - | PATPL1 [PF3D7_0209100] or PNPLA2 [PF3D7_1358000] or PNPLA4 [PF3D7_0218600] | -
phospholipase A2 (C18:2,C18:2) | H2O + phosphatidylethanolamine(plasmodium,C18:2,C18:2) → H+ + linoleicacid(allcisC18:2)n-6 + lysophosphatidylethanolamine(plasmodium,C18:2) | cytosol | - | PATPL1 [PF3D7_0209100] or PNPLA2 [PF3D7_1358000] or PNPLA4 [PF3D7_0218600] | -
lysophospholipase (lysophosphatidylethanolamine, C18:2) | H2O + lysophosphatidylethanolamine(plasmodium,C18:2) → sn-Glycero-3-phosphoethanolamine + H+ + linoleicacid(allcisC18:2)n-6 | cytosol | - | PF3D7_0102400 or LPL20 [PF3D7_0702200] or XL1 [PF3D7_1001400] or LPL1 [PF3D7_1476700] or LPL3 [PF3D7_1476800] or GEXP08 [PF3D7_0731800] or PF3D7_1038900 or PF3D7_0937200 or PF3D7_0936700 or PF3D7_1252600 or PF3D7_1401500 or PARE [PF3D7_0709700] | -
phospholipase A2 (C16:0,C16:0) | H2O + phosphatidylcholine(plasmodium,C16:0,C16:0) → H+ + Hexadecanoate(n-C16:0) + lysophosphatidylcholine(plasmodium,C16:0) | cytosol | - | PATPL1 [PF3D7_0209100] or PNPLA2 [PF3D7_1358000] or PNPLA4 [PF3D7_0218600] | -
lysophospholipase (lysophosphatidylcholine,  C16:0) | H2O + lysophosphatidylcholine(plasmodium,C16:0) → sn-Glycero-3-phosphocholine + H+ + Hexadecanoate(n-C16:0) | cytosol | - | PF3D7_0102400 or LPL20 [PF3D7_0702200] or XL1 [PF3D7_1001400] or LPL1 [PF3D7_1476700] or LPL3 [PF3D7_1476800] or GEXP08 [PF3D7_0731800] or PF3D7_1038900 or PF3D7_0937200 or PF3D7_0936700 or PF3D7_1252600 or PF3D7_1401500 or PARE [PF3D7_0709700] | -
phospholipase A2 (C16:0,C18:1) | H2O + phosphatidylcholine(plasmodium,C16:0,C18:1) → H+ + lysophosphatidylcholine(plasmodium,C16:0) + octadecenoate(n-C18:1) | cytosol | - | PATPL1 [PF3D7_0209100] or PNPLA2 [PF3D7_1358000] or PNPLA4 [PF3D7_0218600] | -
phospholipase A2 (C16:0,C18:2) | H2O + phosphatidylcholine(plasmodium,C16:0,C18:2) → H+ + linoleicacid(allcisC18:2)n-6 + lysophosphatidylcholine(plasmodium,C16:0) | cytosol | - | PATPL1 [PF3D7_0209100] or PNPLA2 [PF3D7_1358000] or PNPLA4 [PF3D7_0218600] | -
phospholipase A2 (C18:1,C18:1) | H2O + phosphatidylcholine(plasmodium,C18:1,C18:1) → H+ + lysophosphatidylcholine(plasmodium,C18:1) + octadecenoate(n-C18:1) | cytosol | - | PATPL1 [PF3D7_0209100] or PNPLA2 [PF3D7_1358000] or PNPLA4 [PF3D7_0218600] | -
lysophospholipase (C18:1) | H2O + lysophosphatidylcholine(plasmodium,C18:1) → sn-Glycero-3-phosphocholine + H+ + octadecenoate(n-C18:1) | cytosol | - | PF3D7_0102400 or LPL20 [PF3D7_0702200] or XL1 [PF3D7_1001400] or LPL1 [PF3D7_1476700] or LPL3 [PF3D7_1476800] or GEXP08 [PF3D7_0731800] or PF3D7_1038900 or PF3D7_0937200 or PF3D7_0936700 or PF3D7_1252600 or PF3D7_1401500 or PARE [PF3D7_0709700] | -
phospholipase A2 (C18:1,C18:2) | H2O + phosphatidylcholine(plasmodium,C18:1,C18:2) → H+ + linoleicacid(allcisC18:2)n-6 + lysophosphatidylcholine(plasmodium,C18:1) | cytosol | - | PATPL1 [PF3D7_0209100] or PNPLA2 [PF3D7_1358000] or PNPLA4 [PF3D7_0218600] | -
phospholipase A2 (C18:2,C18:2) | H2O + phosphatidylcholine(plasmodium,C18:2,C18:2) → H+ + linoleicacid(allcisC18:2)n-6 + lysophosphatidylcholine(plasmodium,C18:2) | cytosol | - | PATPL1 [PF3D7_0209100] or PNPLA2 [PF3D7_1358000] or PNPLA4 [PF3D7_0218600] | -
lysophospholipase (C18:w) | H2O + lysophosphatidylcholine(plasmodium,C18:2) → sn-Glycero-3-phosphocholine + H+ + linoleicacid(allcisC18:2)n-6 | cytosol | - | PF3D7_0102400 or LPL20 [PF3D7_0702200] or XL1 [PF3D7_1001400] or LPL1 [PF3D7_1476700] or LPL3 [PF3D7_1476800] or GEXP08 [PF3D7_0731800] or PF3D7_1038900 or PF3D7_0937200 or PF3D7_0936700 or PF3D7_1252600 or PF3D7_1401500 or PARE [PF3D7_0709700] | -
phospholipase A2 (C16:0,C20:4) | phosphatidylcholine(plasmodium,C16:0,C20:4) + H2O → arachidonicacid + H+ + lysophosphatidylcholine(plasmodium,C16:0) | cytosol | - | PATPL1 [PF3D7_0209100] or PNPLA2 [PF3D7_1358000] or PNPLA4 [PF3D7_0218600] | -
phospholipase A2 (C16:0,C20:4) | phosphatidylcholine(plasmodium,C16:0,C20:4) + H2O → H+ + Hexadecanoate(n-C16:0) + lysophosphatidylcholine(plasmodium,C20:4) | cytosol | - | PATPL1 [PF3D7_0209100] or PNPLA2 [PF3D7_1358000] or PNPLA4 [PF3D7_0218600] | -
lysophospholipase (C20:4) | H2O + lysophosphatidylcholine(plasmodium,C20:4) → arachidonicacid + sn-Glycero-3-phosphocholine + H+ | cytosol | - | PF3D7_0102400 or LPL20 [PF3D7_0702200] or XL1 [PF3D7_1001400] or LPL1 [PF3D7_1476700] or LPL3 [PF3D7_1476800] or GEXP08 [PF3D7_0731800] or PF3D7_1038900 or PF3D7_0937200 or PF3D7_0936700 or PF3D7_1252600 or PF3D7_1401500 or PARE [PF3D7_0709700] | -
phospholipase A2 (C20:4,C20:4) | phosphatidylethanolamine(plasmodium,C20:4,C20:4) + H2O → arachidonicacid + H+ + lysophosphatidylethanolamine(plasmodium,C20:4) | cytosol | - | PATPL1 [PF3D7_0209100] or PNPLA2 [PF3D7_1358000] or PNPLA4 [PF3D7_0218600] | -
lysophospholipase (lysophosphatidylethanolamine, C20:4) | H2O + lysophosphatidylethanolamine(plasmodium,C20:4) → arachidonicacid + sn-Glycero-3-phosphoethanolamine + H+ | cytosol | - | PF3D7_0102400 or LPL20 [PF3D7_0702200] or XL1 [PF3D7_1001400] or LPL1 [PF3D7_1476700] or LPL3 [PF3D7_1476800] or GEXP08 [PF3D7_0731800] or PF3D7_1038900 or PF3D7_0937200 or PF3D7_0936700 or PF3D7_1252600 or PF3D7_1401500 or PARE [PF3D7_0709700] | -